Microbial metabolism in diverse environments - Peribacillus muralis (part 2 of 2)
KEGG pathway bmur01120
Organism: Peribacillus muralis (Prokaryotes > Bacteria > Bacilli > Peribacillus)
Projected from a reference pathway through KEGG orthologs, so not all of it need apply to this organism.

[Further reactions]
Pyruvate <=> Phosphoenolpyruvate. ATP + Pyruvate <=> ADP + Phosphoenolpyruvate (R00200, EC 2.7.1.40). Catalysed by pyruvate kinase: ABE28_016990.
Phosphonoacetaldehyde <=> Acetaldehyde. Phosphonoacetaldehyde + H2O <=> Acetaldehyde + Orthophosphate (R00747, EC 3.11.1.1). Catalysed by phosphonoacetaldehyde hydrolase: ABE28_010390, ABE28_017625.
Pyruvate <=> Acetyl-CoA. Pyruvate + CoA + NAD+ <=> Acetyl-CoA + CO2 + NADH + H+ (R00209, EC 1.2.1.104). Catalysed by pyruvate dehydrogenase E1 component subunit alpha: ABE28_007145, ABE28_009770; pyruvate dehydrogenase E1 component subunit beta: ABE28_007150, ABE28_009775; dihydrolipoyl dehydrogenase: ABE28_005390, ABE28_007160, ABE28_014870; pyruvate dehydrogenase E2 component (dihydrolipoyllysine-residue acetyltransferase): ABE28_007155.
Pyruvate + Succinate semialdehyde <=> 2,4-Dihydroxyhept-2-enedioate. Succinate semialdehyde + Pyruvate <=> 2,4-Dihydroxyhept-2-enedioate (R01647, EC 4.1.2.52). Catalysed by 4-hydroxy-2-oxoheptanedioate aldolase: ABE28_019225.
Succinate semialdehyde <=> Succinate. Succinate semialdehyde + NAD+ + H2O <=> Succinate + NADH + H+ (R00713, EC 1.2.1.16). Catalysed by succinate-semialdehyde dehydrogenase / glutarate-semialdehyde dehydrogenase: gabD.
Succinate semialdehyde <=> Succinate. Succinate semialdehyde + NADP+ + H2O <=> Succinate + NADPH + H+ (R00714, EC 1.2.1.16, 1.2.1.79). Catalysed by succinate-semialdehyde dehydrogenase / glutarate-semialdehyde dehydrogenase: gabD.
(S)-3-Hydroxybutanoyl-CoA <=> Acetoacetyl-CoA. (S)-3-Hydroxybutanoyl-CoA + NADP+ <=> Acetoacetyl-CoA + NADPH + H+ (R01976, EC 1.1.1.157). Catalysed by 3-hydroxybutyryl-CoA dehydrogenase: ABE28_005135, ABE28_006845, ABE28_018520, ABE28_023015.
Adipyl-CoA <=> 5-Carboxy-2-pentenoyl-CoA. Adipyl-CoA + FAD <=> 5-Carboxy-2-pentenoyl-CoA + FADH2 (R06943, EC 1.3.99.-). Catalysed by acyl-CoA dehydrogenase: ABE28_010780.
L-Glutamate <=> L-Glutamine. 2 L-Glutamate + NADP+ <=> L-Glutamine + 2-Oxoglutarate + NADPH + H+ (R00114, EC 1.4.1.13). Catalysed by glutamate synthase (NADPH) large chain: ABE28_003700, ABE28_020575; glutamate synthase (NADPH) small chain: ABE28_020570.
L-Glutamate <=> 2-Oxoglutarate. L-Glutamate + NAD+ + H2O <=> 2-Oxoglutarate + Ammonia + NADH + H+ (R00243, EC 1.4.1.2). Catalysed by glutamate dehydrogenase: ABE28_013755, ABE28_014405, ABE28_017980.
2-Oxoglutarate <=> Succinyl-CoA. 2-Oxoglutarate + CoA + NAD+ <=> Succinyl-CoA + CO2 + NADH + H+ (R08549, EC 1.2.1.105). Catalysed by 2-oxoglutarate dehydrogenase E1 component: ABE28_012975; dihydrolipoyl dehydrogenase: ABE28_005390, ABE28_007160, ABE28_014870; 2-oxoglutarate dehydrogenase E2 component (dihydrolipoamide succinyltransferase): ABE28_012970.
L-Glutamyl-tRNA(Glu) <=> (S)-4-Amino-5-oxopentanoate. L-Glutamyl-tRNA(Glu) + NADPH + H+ <=> (S)-4-Amino-5-oxopentanoate + tRNA(Glu) + NADP+ (R04109, EC 1.2.1.70). Catalysed by glutamyl-tRNA reductase: ABE28_016470.
(S)-4-Amino-5-oxopentanoate <=> 5-Aminolevulinate. 5-Aminolevulinate <=> (S)-4-Amino-5-oxopentanoate (R02272, EC 5.4.3.8). Catalysed by glutamate-1-semialdehyde 2,1-aminomutase: ABE28_003705, ABE28_016445.
5-Aminolevulinate <=> Porphobilinogen. 2 5-Aminolevulinate <=> Porphobilinogen + 2 H2O (R00036, EC 4.2.1.24). Catalysed by porphobilinogen synthase: ABE28_016450.
Porphobilinogen <=> Hydroxymethylbilane. 4 Porphobilinogen + H2O <=> Hydroxymethylbilane + 4 Ammonia (R00084, EC 2.5.1.61). Catalysed by hydroxymethylbilane synthase: ABE28_016460.
Hydroxymethylbilane <=> Uroporphyrinogen III. Hydroxymethylbilane <=> Uroporphyrinogen III + H2O (R03165, EC 4.2.1.75). Catalysed by uroporphyrinogen-III synthase: ABE28_016455, ABE28_017515; uroporphyrinogen III methyltransferase / synthase: ABE28_017510.
Uroporphyrinogen III <=> Precorrin 2. 2 S-Adenosyl-L-methionine + Uroporphyrinogen III <=> 2 S-Adenosyl-L-homocysteine + Precorrin 2 (R03194, EC 2.1.1.107). Catalysed by uroporphyrin-III C-methyltransferase: ABE28_012065; uroporphyrinogen III methyltransferase / synthase: ABE28_017510.
Isocitrate <=> Glyoxylate. Isocitrate <=> Succinate + Glyoxylate (R00479, EC 4.1.3.1). Catalysed by isocitrate/methylisocitrate lyase: ABE28_016975.
3-Phospho-D-glycerate <=> 3-Phosphonooxypyruvate. 3-Phospho-D-glycerate + NAD+ <=> 3-Phosphonooxypyruvate + NADH + H+ (R01513, EC 1.1.1.95). Catalysed by D-3-phosphoglycerate dehydrogenase / 2-oxoglutarate reductase: ABE28_014460, ABE28_018905.
Glycerone phosphate <=> Methylglyoxal. Glycerone phosphate <=> Methylglyoxal + Orthophosphate (R01016, EC 4.2.3.3). Catalysed by methylglyoxal synthase: ABE28_014165.
D-Ribose 5-phosphate <=> 5-Phospho-alpha-D-ribose 1-diphosphate. ATP + D-Ribose 5-phosphate <=> AMP + 5-Phospho-alpha-D-ribose 1-diphosphate (R01049, EC 2.7.6.1). Catalysed by ribose-phosphate pyrophosphokinase: ABE28_000230.
L-Lysine <=> N6-Hydroxy-L-lysine. L-Lysine + Oxygen + NADPH + H+ <=> N6-Hydroxy-L-lysine + NADP+ + H2O (R00448, EC 1.14.13.59). Catalysed by lysine N6-hydroxylase: ABE28_023565.
Glutaryl-CoA <=> Glutaconyl-1-CoA. Glutaryl-CoA + Acceptor <=> Glutaconyl-1-CoA + Reduced acceptor (R05579, EC 1.3.99.32). Catalysed by glutaryl-CoA dehydrogenase (non-decarboxylating): ABE28_006370.
D-Lysine <=> 6-Amino-2-oxohexanoate. D-Lysine + 2-Oxo acid <=> 6-Amino-2-oxohexanoate + D-Amino acid (R02851, EC 2.6.1.21). Catalysed by D-alanine transaminase: ABE28_017470.
L-Serine <=> O-Acetyl-L-serine. L-Serine + Acetyl-CoA <=> O-Acetyl-L-serine + CoA (R00586, EC 2.3.1.30). Catalysed by serine O-acetyltransferase: ABE28_000475.
Hydrogen sulfide + O-Acetyl-L-serine <=> Acetate + L-Cysteine. O-Acetyl-L-serine + Hydrogen sulfide <=> L-Cysteine + Acetate (R00897, EC 2.5.1.47). Catalysed by cysteine synthase: ABE28_000375, ABE28_005645, ABE28_024010.
L-Serine <=> 5,10-Methylenetetrahydromethanopterin. L-Serine + 5,6,7,8-Tetrahydromethanopterin <=> 5,10-Methylenetetrahydromethanopterin + Glycine + H2O (R09099, EC 2.1.2.1). Catalysed by glycine hydroxymethyltransferase: ABE28_022885.
2-Phospho-D-glycerate <=> 3-Phospho-D-glycerate (R01518, EC 5.4.2.11, 5.4.2.12). Catalysed by 2,3-bisphosphoglycerate-dependent phosphoglycerate mutase: ABE28_004070; 2,3-bisphosphoglycerate-independent phosphoglycerate mutase: ABE28_022130.
alpha-D-Glucose 6-phosphate <=> beta-D-Fructose 6-phosphate (R02740, EC 5.3.1.9). Catalysed by glucose-6-phosphate isomerase: ABE28_021315.
2,5-Dihydroxybenzoate <=> Maleylpyruvate. 2,5-Dihydroxybenzoate + Oxygen <=> Maleylpyruvate (R02656, EC 1.13.11.4). Catalysed by gentisate 1,2-dioxygenase: ABE28_008480.
3-Fumarylpyruvate <=> Fumarate + Pyruvate. 3-Fumarylpyruvate + H2O <=> Fumarate + Pyruvate (R01085, EC 3.7.1.5). Catalysed by acylpyruvate hydrolase: ABE28_006060, ABE28_008470.
Formate <=> CO2. Formate + NAD+ <=> H+ + CO2 + NADH (R00519, EC 1.17.1.9). Catalysed by formate dehydrogenase major subunit: ABE28_002930, ABE28_002965, ABE28_022030.
3-Hydroxybenzoate <=> 2,5-Dihydroxybenzoate. 3-Hydroxybenzoate + Oxygen + NADH + H+ <=> 2,5-Dihydroxybenzoate + NAD+ + H2O (R02589, EC 1.14.13.24). Catalysed by 3-hydroxybenzoate 6-monooxygenase: ABE28_008485.
2,3-Dihydroxytoluene <=> 2-Hydroxy-6-keto-2,4-heptadienoate. 2,3-Dihydroxytoluene + Oxygen <=> 2-Hydroxy-6-keto-2,4-heptadienoate (R04089, EC 1.13.11.2). Catalysed by catechol 2,3-dioxygenase: ABE28_018010.
S-(Hydroxymethyl)glutathione <=> S-Formylglutathione. S-(Hydroxymethyl)glutathione + NAD+ <=> S-Formylglutathione + NADH + H+ (R06983, EC 1.1.1.284). Catalysed by S-(hydroxymethyl)glutathione dehydrogenase / alcohol dehydrogenase: ABE28_003780.
Coenzyme F420 <=> Coenzyme F420-3. ATP + Coenzyme F420 + L-Glutamate <=> ADP + Coenzyme F420-3 + Orthophosphate (R09401, EC 6.3.2.32). Catalysed by gamma-F420-2:alpha-L-glutamate ligase: ABE28_016420.
D-Gluconic acid <=> 6-Phospho-D-gluconate. ATP + D-Gluconic acid <=> ADP + 6-Phospho-D-gluconate (R01737, EC 2.7.1.12). Catalysed by gluconokinase: ABE28_001660, ABE28_023210.
L-Aspartate 4-semialdehyde <=> (2S,4S)-4-Hydroxy-2,3,4,5-tetrahydrodipicolinate. L-Aspartate 4-semialdehyde + Pyruvate <=> (2S,4S)-4-Hydroxy-2,3,4,5-tetrahydrodipicolinate + H2O (R10147, EC 4.3.3.7). Catalysed by 4-hydroxy-tetrahydrodipicolinate synthase: ABE28_008235, ABE28_014100.
L-2,4-Diaminobutanoate <=> 1,3-Diaminopropane. L-2,4-Diaminobutanoate <=> 1,3-Diaminopropane + CO2 (R07650, EC 4.1.1.86). Catalysed by L-2,4-diaminobutyrate decarboxylase: ABE28_023580.
3-Hydroxypimeloyl-CoA <=> 3-Oxopimeloyl-CoA. 3-Hydroxypimeloyl-CoA + NAD+ <=> 3-Oxopimeloyl-CoA + NADH + H+ (R05305, EC 1.1.1.35). Catalysed by 3-hydroxyacyl-CoA dehydrogenase: ABE28_021815.
3-Oxopimeloyl-CoA <=> Glutaryl-CoA. 3-Oxopimeloyl-CoA + CoA <=> Glutaryl-CoA + Acetyl-CoA (R05586, EC 2.3.1.16). Catalysed by acetyl-CoA acyltransferase: ABE28_003575, ABE28_021810.
Urate <=> 5-Hydroxyisourate. Urate + Oxygen + H2O <=> 5-Hydroxyisourate + Hydrogen peroxide (R02106, EC 1.7.3.3). Catalysed by urate oxidase / 2-oxo-4-hydroxy-4-carboxy-5-ureidoimidazoline decarboxylase: ABE28_003430.
5-Hydroxyisourate <=> 5-Hydroxy-2-oxo-4-ureido-2,5-dihydro-1H-imidazole-5-carboxylate. 5-Hydroxyisourate + H2O <=> 5-Hydroxy-2-oxo-4-ureido-2,5-dihydro-1H-imidazole-5-carboxylate (R06601, EC 3.5.2.17). Catalysed by 5-hydroxyisourate hydrolase: ABE28_003435, ABE28_004320.
5-Hydroxy-2-oxo-4-ureido-2,5-dihydro-1H-imidazole-5-carboxylate <=> (S)-Allantoin. 5-Hydroxy-2-oxo-4-ureido-2,5-dihydro-1H-imidazole-5-carboxylate <=> (S)-Allantoin + CO2 (R06604, EC 4.1.1.97). Catalysed by urate oxidase / 2-oxo-4-hydroxy-4-carboxy-5-ureidoimidazoline decarboxylase: ABE28_003430.
(S)-Allantoin <=> Allantoate. (S)-Allantoin + H2O <=> Allantoate (R02425, EC 3.5.2.5). Catalysed by allantoinase: ABE28_005000, ABE28_005045.
Ammonia <=> L-Glutamine. ATP + L-Glutamate + Ammonia <=> ADP + Orthophosphate + L-Glutamine (R00253, EC 6.3.1.2). Catalysed by glutamine synthetase: ABE28_008755.
Allantoate <=> (S)-Ureidoglycine. Allantoate + H2O <=> (S)-Ureidoglycine + Ammonia + CO2 (R02423, EC 3.5.3.9). Catalysed by allantoate deiminase: ABE28_005035, ABE28_008410.
(S)-Ureidoglycine <=> (S)-Ureidoglycolate. (S)-Ureidoglycine + H2O <=> (S)-Ureidoglycolate + Ammonia (R05554, EC 3.5.3.26). Catalysed by (S)-ureidoglycine aminohydrolase: ABE28_005050.
1,3,7-Trimethyluric acid <=> 3,6,8-Trimethylallantoin. 1,3,7-Trimethyluric acid + Oxygen + 2 H2O <=> 3,6,8-Trimethylallantoin + CO2 + Hydrogen peroxide (R07981, EC 1.7.3.3). Catalysed by urate oxidase / 2-oxo-4-hydroxy-4-carboxy-5-ureidoimidazoline decarboxylase: ABE28_003430.
Acrylic acid <=> Acrylamide. Acrylic acid + Ammonia <=> Acrylamide + H2O (R05551, EC 3.5.1.4). Catalysed by amidase: ABE28_020375.
3'-Phosphoadenylyl sulfate <=> Adenylyl sulfate. 3'-Phosphoadenylyl sulfate + H2O <=> Adenylyl sulfate + Orthophosphate (R00508, EC 3.1.3.7). Catalysed by bifunctional oligoribonuclease and PAP phosphatase NrnA: ABE28_006360, ABE28_017035.
O-Succinyl-L-homoserine + Hydrogen sulfide <=> L-Homocysteine + Succinate (R01288, EC 2.5.1.48). Catalysed by cystathionine gamma-synthase: ABE28_005515.
3-Oxoadipate <=> 3-Oxoadipyl-CoA. Succinyl-CoA + 3-Oxoadipate <=> Succinate + 3-Oxoadipyl-CoA (R02990, EC 2.8.3.6). Catalysed by 3-oxoadipate CoA-transferase, alpha subunit: ABE28_008520; 3-oxoadipate CoA-transferase, beta subunit: ABE28_008525.
Thiosulfate <=> Sulfite. Thiosulfate + Cyanide ion <=> Sulfite + Thiocyanate (R01931, EC 2.8.1.1). Catalysed by thiosulfate/3-mercaptopyruvate sulfurtransferase: ABE28_013910.
Parapyruvate <=> Pyruvate. Parapyruvate <=> 2 Pyruvate (R00008, EC 4.1.3.17). Catalysed by 4-hydroxy-4-methyl-2-oxoglutarate aldolase: ABE28_021925.
D-Glucose 1-phosphate <=> UDP-glucose. UTP + D-Glucose 1-phosphate <=> Diphosphate + UDP-glucose (R00289, EC 2.7.7.9). Catalysed by UTP--glucose-1-phosphate uridylyltransferase: ABE28_015880, ABE28_020210.
UDP-glucose <=> UDP-glucuronate. UDP-glucose + H2O + 2 NAD+ <=> UDP-glucuronate + 2 NADH + 2 H+ (R00286, EC 1.1.1.22). Catalysed by UDPglucose 6-dehydrogenase: ABE28_016035.
4-Carboxy-4-hydroxy-2-oxoadipate <=> Pyruvate + Oxaloacetate. 4-Carboxy-4-hydroxy-2-oxoadipate <=> Oxaloacetate + Pyruvate (R00350, EC 4.1.3.17). Catalysed by 4-hydroxy-4-methyl-2-oxoglutarate aldolase: ABE28_021925.
Ethanol <=> Acetaldehyde. Ethanol + NAD+ <=> Acetaldehyde + NADH + H+ (R00754, EC 1.1.1.1). Catalysed by S-(hydroxymethyl)glutathione dehydrogenase / alcohol dehydrogenase: ABE28_003780.
D-Fructose 1-phosphate <=> Glycerone phosphate. D-Fructose 1-phosphate <=> Glycerone phosphate + D-Glyceraldehyde (R02568, EC 4.1.2.13). Catalysed by fructose-bisphosphate aldolase, class II: ABE28_004980, ABE28_022970.
alpha-D-Glucose <=> beta-D-Glucose (R01602, EC 5.1.3.3). Catalysed by aldose 1-epimerase: ABE28_006545, ABE28_020020.
beta-D-Glucose <=> D-Glucono-1,5-lactone. beta-D-Glucose + NAD+ <=> D-Glucono-1,5-lactone + NADH + H+ (R01520, EC 1.1.1.47). Catalysed by glucose 1-dehydrogenase: ABE28_003035, ABE28_004715.
beta-D-Glucose <=> D-Glucono-1,5-lactone. beta-D-Glucose + NADP+ <=> D-Glucono-1,5-lactone + NADPH + H+ (R01521, EC 1.1.1.47). Catalysed by glucose 1-dehydrogenase: ABE28_003035, ABE28_004715.
beta-D-Glucose <=> beta-D-Glucose 6-phosphate. ATP + beta-D-Glucose <=> ADP + beta-D-Glucose 6-phosphate (R01600, EC 2.7.1.2). Catalysed by glucokinase: ABE28_013600, ABE28_015185.
alpha-D-Glucose <=> alpha-D-Glucose 6-phosphate. ATP + alpha-D-Glucose <=> ADP + alpha-D-Glucose 6-phosphate (R01786, EC 2.7.1.2). Catalysed by glucokinase: ABE28_013600, ABE28_015185.
D-Glucose 1-phosphate <=> alpha-D-Glucose 6-phosphate (R00959, EC 5.4.2.2). Catalysed by phosphoglucomutase: ABE28_004855, ABE28_020215.
Butanoyl-CoA <=> Crotonoyl-CoA. Butanoyl-CoA + FAD <=> FADH2 + Crotonoyl-CoA (R01175, EC 1.3.8.1). Catalysed by butyryl-CoA dehydrogenase: ABE28_023005.
D-Glucuronate <=> D-Fructuronate (R01482, EC 5.3.1.12). Catalysed by glucuronate isomerase: ABE28_003910.
L-Homoserine <=> O-Phospho-L-homoserine. ATP + L-Homoserine <=> ADP + O-Phospho-L-homoserine (R01771, EC 2.7.1.39). Catalysed by homoserine kinase: ABE28_021610.
O-Phospho-L-homoserine <=> L-Threonine. O-Phospho-L-homoserine + H2O <=> L-Threonine + Orthophosphate (R01466, EC 4.2.3.1). Catalysed by threonine synthase: ABE28_021615.
L-Homoserine <=> L-Aspartate 4-semialdehyde. L-Homoserine + NAD+ <=> L-Aspartate 4-semialdehyde + NADH + H+ (R01773, EC 1.1.1.3). Catalysed by homoserine dehydrogenase: ABE28_021620.
L-Homoserine <=> L-Aspartate 4-semialdehyde. L-Homoserine + NADP+ <=> L-Aspartate 4-semialdehyde + NADPH + H+ (R01775, EC 1.1.1.3). Catalysed by homoserine dehydrogenase: ABE28_021620.
L-Homoserine <=> O-Succinyl-L-homoserine. Succinyl-CoA + L-Homoserine <=> CoA + O-Succinyl-L-homoserine (R01777, EC 2.3.1.46). Catalysed by homoserine O-succinyltransferase/O-acetyltransferase: ABE28_013460.
(S)-Lactate <=> Pyruvate. (S)-Lactate + NAD+ <=> Pyruvate + NADH + H+ (R00703, EC 1.1.1.27). Catalysed by L-lactate dehydrogenase: ABE28_017530.
4-Hydroxyphenylacetate <=> 3,4-Dihydroxyphenylacetate. 4-Hydroxyphenylacetate + Oxygen + NADH + H+ <=> 3,4-Dihydroxyphenylacetate + NAD+ + H2O (R02698, EC 1.14.14.9). Catalysed by 4-hydroxyphenylacetate 3-monooxygenase: ABE28_014085, ABE28_020060; FAD reductase [NAD(P)H]: ABE28_004135.
N-Succinyl-LL-2,6-diaminoheptanedioate <=> LL-2,6-Diaminoheptanedioate. N-Succinyl-LL-2,6-diaminoheptanedioate + H2O <=> Succinate + LL-2,6-Diaminoheptanedioate (R02734, EC 3.5.1.18). Catalysed by succinyl-diaminopimelate desuccinylase: ABE28_002465, ABE28_017475.
LL-2,6-Diaminoheptanedioate <=> meso-2,6-Diaminoheptanedioate (R02735, EC 5.1.1.7). Catalysed by diaminopimelate epimerase: ABE28_013015.
meso-2,6-Diaminoheptanedioate <=> L-Lysine. meso-2,6-Diaminoheptanedioate <=> L-Lysine + CO2 (R00451, EC 4.1.1.20). Catalysed by diaminopimelate decarboxylase: ABE28_014570.
D-Fructose <=> D-Fructose 1-phosphate. Protein N(pi)-phospho-L-histidine + D-Fructose <=> Protein histidine + D-Fructose 1-phosphate (R03232, EC 2.7.1.202). Catalysed by fructose PTS system EIIBC or EIIC component: ABE28_012955.
D-Allose 6-phosphate <=> D-Allulose 6-phosphate (R09030, EC 5.3.1.6). Catalysed by ribose 5-phosphate isomerase B: ABE28_022895.
3-Hydroxy-3-(4-methylpent-3-en-1-yl)glutaryl-CoA <=> 7-Methyl-3-oxo-6-octenoyl-CoA. 3-Hydroxy-3-(4-methylpent-3-en-1-yl)glutaryl-CoA <=> 7-Methyl-3-oxo-6-octenoyl-CoA + Acetate (R08090, EC 4.1.3.4). Catalysed by hydroxymethylglutaryl-CoA lyase: ABE28_010995.
7-Methyl-3-oxo-6-octenoyl-CoA <=> 5-Methylhex-4-enoyl-CoA + Acetyl-CoA. 7-Methyl-3-oxo-6-octenoyl-CoA + CoA <=> 5-Methylhex-4-enoyl-CoA + Acetyl-CoA (R08091, EC 2.3.1.16). Catalysed by acetyl-CoA acyltransferase: ABE28_003575, ABE28_021810.
(2E)-5-Methylhexa-2,4-dienoyl-CoA <=> 3-Hydroxy-5-methylhex-4-enoyl-CoA. (2E)-5-Methylhexa-2,4-dienoyl-CoA + H2O <=> 3-Hydroxy-5-methylhex-4-enoyl-CoA (R08093, EC 4.2.1.17). Catalysed by enoyl-CoA hydratase: ABE28_005120.
3-Hydroxy-5-methylhex-4-enoyl-CoA <=> 5-Methyl-3-oxo-4-hexenoyl-CoA. 3-Hydroxy-5-methylhex-4-enoyl-CoA + NAD+ <=> 5-Methyl-3-oxo-4-hexenoyl-CoA + NADH + H+ (R08094, EC 1.1.1.35). Catalysed by 3-hydroxyacyl-CoA dehydrogenase: ABE28_002795.
5-Methyl-3-oxo-4-hexenoyl-CoA <=> 3-Methylcrotonyl-CoA. 5-Methyl-3-oxo-4-hexenoyl-CoA + CoA <=> 3-Methylcrotonyl-CoA + Acetyl-CoA (R08095, EC 2.3.1.16). Catalysed by acetyl-CoA acyltransferase: ABE28_003575, ABE28_021810.
2-Aminoethylphosphonate <=> Phosphonoacetaldehyde. 2-Aminoethylphosphonate + Pyruvate <=> Phosphonoacetaldehyde + L-Alanine (R04152, EC 2.6.1.37). Catalysed by 2-aminoethylphosphonate-pyruvate transaminase: ABE28_017630.
O-Phospho-L-serine <=> 3-Phosphonooxypyruvate. O-Phospho-L-serine + 2-Oxoglutarate <=> 3-Phosphonooxypyruvate + L-Glutamate (R04173, EC 2.6.1.52). Catalysed by phosphoserine aminotransferase: ABE28_005745.
2,3,4,5-Tetrahydrodipicolinate <=> (2S,4S)-4-Hydroxy-2,3,4,5-tetrahydrodipicolinate. 2,3,4,5-Tetrahydrodipicolinate + NAD+ + H2O <=> (2S,4S)-4-Hydroxy-2,3,4,5-tetrahydrodipicolinate + NADH + H+ (R04198, EC 1.17.1.8). Catalysed by 4-hydroxy-tetrahydrodipicolinate reductase: ABE28_014170.
2,3,4,5-Tetrahydrodipicolinate <=> (2S,4S)-4-Hydroxy-2,3,4,5-tetrahydrodipicolinate. 2,3,4,5-Tetrahydrodipicolinate + NADP+ + H2O <=> (2S,4S)-4-Hydroxy-2,3,4,5-tetrahydrodipicolinate + NADPH + H+ (R04199, EC 1.17.1.8). Catalysed by 4-hydroxy-tetrahydrodipicolinate reductase: ABE28_014170.
N-Succinyl-LL-2,6-diaminoheptanedioate <=> N-Succinyl-2-L-amino-6-oxoheptanedioate. N-Succinyl-LL-2,6-diaminoheptanedioate + 2-Oxoglutarate <=> N-Succinyl-2-L-amino-6-oxoheptanedioate + L-Glutamate (R04475, EC 2.6.1.17). Catalysed by acetylornithine/N-succinyldiaminopimelate aminotransferase: ABE28_006035.
3-Sulfocatechol <=> 2-Hydroxymuconate. 3-Sulfocatechol + Oxygen + H2O <=> 2-Hydroxymuconate + Sulfite (R07795, EC 1.13.11.2). Catalysed by catechol 2,3-dioxygenase: ABE28_018010.
Parathion <=> Paraoxon. Parathion + [Reduced NADPH---hemoprotein reductase] + Oxygen <=> Paraoxon + [Oxidized NADPH---hemoprotein reductase] + Sulfur + H2O (R05259, EC 1.14.14.1). Catalysed by cytochrome P450 / NADPH-cytochrome P450 reductase: ABE28_019065.
Chloroacetaldehyde <=> Chloroacetic acid. Chloroacetaldehyde + NAD+ + H2O <=> Chloroacetic acid + NADH + H+ (R05286, EC 1.2.1.3). Catalysed by aldehyde dehydrogenase (NAD+): ABE28_002625, ABE28_005130, ABE28_006590, ABE28_013555, ABE28_017555, ABE28_022210.
trans-3-Chloro-2-propene-1-ol <=> trans-3-Chloroallyl aldehyde. trans-3-Chloro-2-propene-1-ol + NAD+ <=> trans-3-Chloroallyl aldehyde + NADH + H+ (R05233, EC 1.1.1.1). Catalysed by S-(hydroxymethyl)glutathione dehydrogenase / alcohol dehydrogenase: ABE28_003780.
trans-3-Chloroallyl aldehyde <=> trans-3-Chloroacrylic acid. trans-3-Chloroallyl aldehyde + H2O <=> trans-3-Chloroacrylic acid + 2 H+ (R05237, EC 1.2.1.3). Catalysed by aldehyde dehydrogenase (NAD+): ABE28_002625, ABE28_005130, ABE28_006590, ABE28_013555, ABE28_017555, ABE28_022210.
cis-3-Chloro-2-propene-1-ol <=> cis-3-Chloroallyl aldehyde. cis-3-Chloro-2-propene-1-ol + NAD+ <=> cis-3-Chloroallyl aldehyde + NADH + H+ (R05234, EC 1.1.1.1). Catalysed by S-(hydroxymethyl)glutathione dehydrogenase / alcohol dehydrogenase: ABE28_003780.
cis-3-Chloroallyl aldehyde <=> cis-3-Chloroacrylic acid. cis-3-Chloroallyl aldehyde + H2O <=> cis-3-Chloroacrylic acid + 2 H+ (R05238, EC 1.2.1.3). Catalysed by aldehyde dehydrogenase (NAD+): ABE28_002625, ABE28_005130, ABE28_006590, ABE28_013555, ABE28_017555, ABE28_022210.
3-Vinylcatechol <=> 2-Hydroxy-6-oxoocta-2,4,7-trienoate. 3-Vinylcatechol + Oxygen <=> 2-Hydroxy-6-oxoocta-2,4,7-trienoate (R05404, EC 1.13.11.2). Catalysed by catechol 2,3-dioxygenase: ABE28_018010.
Benzoylacetyl-CoA <=> Benzoyl-CoA. Benzoylacetyl-CoA + CoA <=> Benzoyl-CoA + Acetyl-CoA (R05506, EC 2.3.1.16). Catalysed by acetyl-CoA acyltransferase: ABE28_003575, ABE28_021810.
4-Chlorocatechol <=> 5-Chloro-2-hydroxymuconic semialdehyde. 4-Chlorocatechol + Oxygen <=> 5-Chloro-2-hydroxymuconic semialdehyde (R05406, EC 1.13.11.2). Catalysed by catechol 2,3-dioxygenase: ABE28_018010.
Biuret <=> Urea-1-carboxylate. Biuret + H2O <=> Urea-1-carboxylate + Ammonia (R05563, EC 3.5.1.84). Catalysed by biuret amidohydrolase: ABE28_004155.
D-Mannonate <=> 2-Dehydro-3-deoxy-D-gluconate. D-Mannonate <=> 2-Dehydro-3-deoxy-D-gluconate + H2O (R05606, EC 4.2.1.8). Catalysed by mannonate dehydratase: ABE28_012500.
1-Hydroxymethylnaphthalene <=> 1-Naphthaldehyde. 1-Hydroxymethylnaphthalene + NAD+ <=> 1-Naphthaldehyde + NADH + H+ (R06917, EC 1.1.1.1). Catalysed by S-(hydroxymethyl)glutathione dehydrogenase / alcohol dehydrogenase: ABE28_003780.
(2-Naphthyl)methanol <=> 2-Naphthaldehyde. (2-Naphthyl)methanol + NAD+ <=> 2-Naphthaldehyde + NADH + H+ (R06927, EC 1.1.1.1). Catalysed by S-(hydroxymethyl)glutathione dehydrogenase / alcohol dehydrogenase: ABE28_003780.
2-Phenylacetamide <=> Phenylacetic acid. 2-Phenylacetamide + H2O <=> Phenylacetic acid + Ammonia (R02540, EC 3.5.1.4). Catalysed by amidase: ABE28_020375.
3-Hydroxy-5-oxohexanoate <=> 3-Hydroxy-5-oxohexanoyl-CoA. 3-Hydroxy-5-oxohexanoate + Acetyl-CoA <=> 3-Hydroxy-5-oxohexanoyl-CoA + Acetate (R07832, EC 2.8.3.8). Catalysed by acetate CoA/acetoacetate CoA-transferase alpha subunit: ABE28_013280, ABE28_018450; acetate CoA/acetoacetate CoA-transferase beta subunit: ABE28_013275, ABE28_018445.
Benzamide <=> Benzoate. Benzamide + H2O <=> Benzoate + Ammonia (R05590, EC 3.5.1.4). Catalysed by amidase: ABE28_020375.
Trinitrotoluene <=> 4-Hydroxylamino-2,6-dinitrotoluene. Trinitrotoluene + 2 NADPH + 2 H+ <=> 4-Hydroxylamino-2,6-dinitrotoluene + 2 NADP+ + H2O (R08014, EC 1.-.-.-). Catalysed by N-ethylmaleimide reductase: ABE28_004020, ABE28_023865.
Trinitrotoluene <=> 4-Hydroxylamino-2,6-dinitrotoluene. Trinitrotoluene + 2 NADH + 2 H+ <=> 4-Hydroxylamino-2,6-dinitrotoluene + 2 NAD+ + H2O (R08017, EC 1.-.-.-). Catalysed by N-ethylmaleimide reductase: ABE28_004020, ABE28_023865.
Trinitrotoluene <=> 2-Hydroxylamino-4,6-dinitrotoluene. Trinitrotoluene + 2 NADH + 2 H+ <=> 2-Hydroxylamino-4,6-dinitrotoluene + 2 NAD+ + H2O (R08042, EC 1.-.-.-). Catalysed by N-ethylmaleimide reductase: ABE28_004020, ABE28_023865.
scyllo-Inositol <=> 2,4,6/3,5-Pentahydroxycyclohexanone. scyllo-Inositol + NADP+ <=> 2,4,6/3,5-Pentahydroxycyclohexanone + NADPH + H+ (R09954, EC 1.1.1.371, 1.1.1.-). Catalysed by scyllo-inositol 2-dehydrogenase (NADP+): ABE28_010850; scyllo-inositol 2-dehydrogenase (NADP+): ABE28_006415.
Methanesulfonic acid <=> Sulfite. Methanesulfonic acid + Reduced FMN + Oxygen <=> FMN + Sulfite + H2O + Formaldehyde (R10206, EC 1.14.14.34, 1.14.14.5). Catalysed by FMN reductase: ABE28_012100; alkanesulfonate monooxygenase: ABE28_000245, ABE28_011145.
3,24-Dioxocholest-4-en-26-oyl-CoA <=> 3-Oxochol-4-en-24-oyl-CoA. 3,24-Dioxocholest-4-en-26-oyl-CoA + CoA <=> 3-Oxochol-4-en-24-oyl-CoA + Propanoyl-CoA (R13467, EC 2.3.1.16). Catalysed by acetyl-CoA acyltransferase: ABE28_003575, ABE28_021810.
3,22-Dioxochol-4-en-24-oyl-CoA <=> 3-Oxopregnene-20-carboxyl-CoA. 3,22-Dioxochol-4-en-24-oyl-CoA + CoA <=> 3-Oxopregnene-20-carboxyl-CoA + Acetyl-CoA (R13471, EC 2.3.1.16). Catalysed by acetyl-CoA acyltransferase: ABE28_003575, ABE28_021810.
3-[(3aS,4S,5R,7aS)-5-Hydroxy-7a-methyl-1-oxooctahydro-1H-inden-4-yl]-3-oxopropanoyl-CoA <=> (3aS,4S,5R,7aS)-5-Hydroxy-7a-methyl-1-oxooctahydro-1H-indene-4-carboxyl-CoA + Acetyl-CoA. 3-[(3aS,4S,5R,7aS)-5-Hydroxy-7a-methyl-1-oxooctahydro-1H-inden-4-yl]-3-oxopropanoyl-CoA + CoA <=> (3aS,4S,5R,7aS)-5-Hydroxy-7a-methyl-1-oxooctahydro-1H-indene-4-carboxyl-CoA + Acetyl-CoA (R13479, EC 2.3.1.16). Catalysed by acetyl-CoA acyltransferase: ABE28_003575, ABE28_021810.
9-Carboxy-6-methyl-3,7-dioxononanoyl-CoA <=> 7-Carboxy-4-methyl-5-oxoheptanoyl-CoA. 9-Carboxy-6-methyl-3,7-dioxononanoyl-CoA + CoA <=> 7-Carboxy-4-methyl-5-oxoheptanoyl-CoA + Acetyl-CoA (R13483, EC 2.3.1.16). Catalysed by acetyl-CoA acyltransferase: ABE28_003575, ABE28_021810.

[Modules complete in this genome]
Pentose phosphate pathway (Pentose phosphate cycle) (M00004)
Pentose phosphate pathway, oxidative phase, glucose-6P => ribulose-5P (M00006)
Pentose phosphate pathway, non-oxidative phase, fructose-6P => ribose-5P (M00007)
Assimilatory sulfate reduction, sulfate => H2S (M00176)
Galacturonate degradation, bacteria, galacturonate => pyruvate + glyceraldehyde-3P (M00631)
Phosphate acetyltransferase-acetate kinase pathway, acetyl-CoA => acetate (M00579)
Methylcitrate cycle (M00982)
